Path2Models BMID000000142797: Tyrosine metabolism
Organism: Pectobacterium sp. (strain SCC3193)
6 reactions and 7 genes.
The model assigns no subsystems; reactions are grouped by the KEGG pathway of their KEGG reaction, so a group may be only a fragment of its pathway. Arrows are two-way because the pipeline did not curate directions.

reaction | equation | compartment | EC | gene rule | PMID
MNXR4910_i: Succinate-semialdehyde:NADP+ oxidoreductase | 2 H(+) + succinate(2-) + NADPH <=> 4-oxobutanoate + H2O + NADP(+) | intracellular | 1.2.1.16, 1.2.1.79 | W5S_2518 | -
MNXR4909_i: Succinate-semialdehyde:NAD+ oxidoreductase | 2 H(+) + NADH(2-) + succinate(2-) <=> 4-oxobutanoate + H2O + NAD(+) | intracellular | 1.2.1.16, 1.2.1.24 | W5S_2518 | -
MNXR111_i: 3,4-dihydroxyphenylethyleneglycol:NAD+ oxidoreductase | 3,4-dihydroxyphenylethyleneglycol + NAD(+) <=> H(+) + NADH(2-) + 3,4-dihydroxymandelaldehyde | intracellular | 1.1.1.1 | W5S_1196 or W5S_1884 or W5S_2228 | -
MNXR32524_i: L-tyrosine:2-oxoglutarate aminotransferase | 2-oxoglutarate + L-tyrosine zwitterion <=> 3-(4-hydroxyphenyl)pyruvate + L-glutamate | intracellular | 2.6.1.1, 2.6.1.5, 2.6.1.57, 2.6.1.9 | W5S_1956 or W5S_2296 or W5S_3782 | -
MNXR14134_i: L-Tyrosine:oxygen oxidoreductase (deaminating) | H(+) + H2O + dioxygen + L-tyrosine zwitterion <=> H(+) + NH4(+) + 3-(4-hydroxyphenyl)pyruvate + hydrogen peroxide | intracellular | 1.4.3.2 | W5S_1956 or W5S_2296 or W5S_3782 | -
MNXR18726_i: L-tyrosine:pyruvate aminotransferase | pyruvate + L-tyrosine zwitterion <=> 3-(4-hydroxyphenyl)pyruvate + L-alanine zwitterion | intracellular | 2.6.1.58 | W5S_1956 or W5S_2296 or W5S_3782 | -

Genes: W5S_2518, W5S_1196, W5S_1884, W5S_2228, W5S_1956, W5S_2296, W5S_3782